Reactions with no subsystem in Arcanobacterium haemolyticum (strain ATCC 9345 / DSM 20595 / NBRC 15585 / NCTC 8452 / 11018) (part 2 of 3)
Subsystem of Path2Models BMID000000141523, a genome-scale metabolic model of Arcanobacterium haemolyticum (strain ATCC 9345 / DSM 20595 / NBRC 15585 / NCTC 8452 / 11018). It holds 372 reactions and 247 genes.

131. MNXR61734_i, EC 3.2.1.1, 3.2.1.98
   H2O + alpha-D-glucose <-> alpha-maltohexaose + alpha-D-glucose  (intracellular)
   Genes: MetaCyc_GI54_387_MONOMER or MetaCyc_GI54_396_MONOMER or MetaCyc_GI54_1333_MONOMER

132. MNXR61869_i, EC 3.2.1.1
   H2O + alpha-D-glucose <-> alpha-maltopentaose + alpha-D-glucose  (intracellular)
   Genes: MetaCyc_GI54_387_MONOMER or MetaCyc_GI54_396_MONOMER or MetaCyc_GI54_1333_MONOMER

133. MNXR61972_i, EC 2.4.1.21
   ADP + alpha-D-glucose <-> ADP-D-glucose + alpha-D-glucose  (intracellular)
   Genes: MetaCyc_GI54_961_MONOMER

134. MNXR37313_i
   beta-D-glucose 1-phosphate(2-) <-> alpha-D-glucose 1-phosphate(2-)  (intracellular)

135. MNXR37629_i, EC 2.4.1.1
   a long-linear glucan + phosphate <-> a long-linear glucan + alpha-D-glucose 1-phosphate(2-)  (intracellular)
   Genes: MetaCyc_GI54_398_MONOMER

136. MNXR37560_i, EC 2.4.1.1
   a linear malto-oligosaccharide + phosphate <-> a linear malto-oligosaccharide + alpha-D-glucose 1-phosphate(2-)  (intracellular)
   Genes: MetaCyc_GI54_398_MONOMER

137. NADH:acceptor oxidoreductase (MNXR56309_i), EC 1.6.99.3, 1.6.99.5
   H(+) + NADH(2-) + an oxidized electron acceptor <-> AH2 + NAD(+)  (intracellular)
   Genes: MetaCyc_GI54_306_MONOMER or MetaCyc_GI54_308_MONOMER or MetaCyc_GI54_310_MONOMER or MetaCyc_GI54_303_MONOMER or MetaCyc_GI54_305_MONOMER or MetaCyc_GI54_307_MONOMER

138. MNXR63994_i
   AH2 + (S)-DNPA <-> 5-Deoxodihydrokalafungin + an oxidized electron acceptor  (intracellular)

139. MNXR62000_i
   pyruvate + AH2 <-> (S)-lactate + an oxidized electron acceptor  (intracellular)
   Genes: MetaCyc_GI54_1500_MONOMER

140. (R)-2-hydroxy-acid:acceptor 2-oxidoreductase (MNXR56597_i), EC 1.1.99.6
   pyruvate + AH2 <-> (R)-lactate + an oxidized electron acceptor  (intracellular)
   Genes: MetaCyc_GI54_664_MONOMER

141. MNXR62331_i, EC 1.2.1.27
   H(+) + NADH(2-) + bicarbonate + propanoyl-CoA <-> CoA + H2O + NAD(+) + (S)-methylmalonate semialdehyde  (intracellular)

142. RXN-14056
   (R)-methylmalonate-semialdehyde <-> (S)-methylmalonate semialdehyde  (intracellular)

143. MNXR26379_i, EC 1.17.1.4
   2 H(+) + NADH(2-) + urate <-> 9H-xanthine + H2O + NAD(+)  (intracellular)

144. mannitol:NAD+ 1-oxidoreductase (MNXR17174_i), EC 1.1.1.255
   H(+) + NADH(2-) + D-mannopyranose <-> D-mannitol + NAD(+)  (intracellular)
   Genes: MetaCyc_GI54_454_MONOMER

145. MNXR20535_i, EC 1.1.1.67
   H(+) + NADH(2-) + keto-D-fructose <-> D-mannitol + NAD(+)  (intracellular)
   Genes: MetaCyc_GI54_454_MONOMER

146. MNXR37188_i, EC 1.1.1.57
   H(+) + NADH(2-) + keto-D-fructuronate <-> D-mannonate + NAD(+)  (intracellular)
   Genes: MetaCyc_GI54_454_MONOMER

147. MNXR4977_i, EC 1.1.1.58
   H(+) + NADH(2-) + D-tagaturonate <-> D-altronate + NAD(+)  (intracellular)
   Genes: MetaCyc_GI54_454_MONOMER

148. RXN-13872
   NAD(+) <-> cyclic ADP-ribose: C15H20N5O13P2 + nicotinamide  (intracellular)

149. RXN-13873
   cyclic ADP-ribose: C15H20N5O13P2 + H2O <-> ADP-D-ribose + H(+)  (intracellular)

150. Dihydrolipoamide:NAD+ oxidoreductase (MNXR55548_i), EC 1.8.1.4
   H(+) + NADH(2-) + lipoamide <-> (R)-dihydrolipoamide + NAD(+)  (intracellular)
   Genes: MetaCyc_GI54_761_MONOMER

151. MNXR23982_i
   H2O + dimethyl sulfide + NAD(+) <-> H(+) + NADH(2-) + dimethyl sulfoxide  (intracellular)
   Genes: MetaCyc_GI54_1297_MONOMER or MetaCyc_GI54_1298_MONOMER

152. MNXR52032_i, EC 1.8.5.3
   H2O + dimethyl sulfide + a menaquinone <-> a menaquinol + dimethyl sulfoxide  (intracellular)
   Genes: MetaCyc_GI54_1297_MONOMER or MetaCyc_GI54_1298_MONOMER or MetaCyc_GI54_1299_MONOMER

153. MNXR63934_i, EC 1.3.5.3
   protoporphyrinogen(2-) + 3 a menaquinone <-> 3 a menaquinol + Protoporphyrin  (intracellular)

154. MNXR52112_i, EC 1.3.5.4
   succinate(2-) + a menaquinone <-> a menaquinol + fumarate(2-)  (intracellular)
   Genes: MetaCyc_GI54_1374_MONOMER

155. MNXR22505_i, EC 4.3.2.1
   L-canavanine + fumarate(2-) <-> canavaninosuccinate  (intracellular)
   Genes: MetaCyc_GI54_1218_MONOMER

156. MNXR20784_i, EC 6.3.4.5
   H(+) + canavaninosuccinate + diphosphate(3-) + AMP <-> O-ureidohomoserine + ATP + L-aspartate(1-)  (intracellular)
   Genes: MetaCyc_GI54_1217_MONOMER

157. MNXR22348_i
   NADH(2-) + H2O <-> (6S)-6beta-hydroxy-1,4,5,6-tetrahydronicotinamide adenine dinucleotide  (intracellular)

158. MNXR22349_i
   NADH(2-) + H2O <-> (6R)-6beta-hydroxy-1,4,5,6-tetrahydronicotinamide adenine dinucleotide  (intracellular)

159. MNXR9877_i, EC 3.6.1.18, 3.6.1.22, 3.6.1.9
   2 H(+) + AMP + NMNH <-> NADH(2-) + H2O  (intracellular)
   Genes: MetaCyc_GI54_793_MONOMER

160. fluoroacetaldehyde:NAD+ oxidoreductase (MNXR8037_i), EC 1.2.1.69
   H2O + fluoroacetaldehyde + NAD(+) <-> 2 H(+) + NADH(2-) + fluoroacetate  (intracellular)

161. 3-methyl-2-oxobutanoate:NAD+ oxidoreductase (CoA-mehtylpropanoylating) (MNXR3956_i), EC 1.2.1.25
   CoA + 3-methyl-2-oxobutanoate + NAD(+) <-> NADH(2-) + CO(2) + isobutyryl-CoA  (intracellular)

162. MNXR3069_i, EC 1.1.1.42
   D-threo-isocitrate(3-) + NADP(+) <-> CO(2) + 2-oxoglutarate + NADPH  (intracellular)
   Genes: MetaCyc_GI54_1498_MONOMER

163. MNXR19607_i, EC 1.2.4.2
   2 H(+) + a [2-oxoglutarate dehydrogenase E2 protein] N6-lipoyl-L-lysine + 2-oxoglutarate <-> a [2-oxoglutarate dehydrogenase E2 protein] N6-S-succinyldihydrolipoyl-L-lysine + CO(2)  (intracellular)
   Genes: MetaCyc_GI54_355_MONOMER

164. MNXR63852_i, EC 2.3.1.61
   H(+) + a [2-oxoglutarate dehydrogenase E2 protein] N6-dihydrolipoyl-L-lysine + succinyl-CoA <-> CoA + a [2-oxoglutarate dehydrogenase E2 protein] N6-S-succinyldihydrolipoyl-L-lysine  (intracellular)
   Genes: MetaCyc_GI54_355_MONOMER

165. MNXR61463_i, EC 1.2.4.4
   H(+) + 3-methyl-2-oxobutanoate + an [apo BCAA dehydrogenase E2 protein] N6-lipoyl-L-lysine <-> an [apo BCAA dehydrogenase E2 protein] N6-S-[2-methylpropanoyl]dihydrolipoyl-L-lysine + CO(2)  (intracellular)

166. MNXR19382_i, EC 2.3.1.168
   isobutyryl-CoA + an [apo BCAA dehydrogenase E2 protein] N6-dihydrolipoyl-L-lysine <-> an [apo BCAA dehydrogenase E2 protein] N6-S-[2-methylpropanoyl]dihydrolipoyl-L-lysine + CoA  (intracellular)

167. MNXR20389_i, EC 1.4.4.2
   glycine + a [glycine-cleavage complex H protein] N6-lipoyl-L-lysine <-> a [glycine-cleavage complex H protein] N6-aminomethyldihydrolipoyl-L-lysine + CO(2)  (intracellular)

168. MNXR20390_i, EC 2.1.2.10
   a [glycine-cleavage complex H protein] N6-aminomethyldihydrolipoyl-L-lysine + (6S)-5,6,7,8-tetrahydrofolate <-> a [glycine-cleavage complex H protein] N6-dihydrolipoyl-L-lysine + NH4(+) + (6R)-5,10-methylenetetrahydrofolate  (intracellular)

169. MNXR23378_i, EC 1.8.1.4
   H(+) + NADH(2-) + a [glycine-cleavage complex H protein] N6-lipoyl-L-lysine <-> a [glycine-cleavage complex H protein] N6-dihydrolipoyl-L-lysine + NAD(+)  (intracellular)
   Genes: MetaCyc_GI54_761_MONOMER

170. MNXR61473_i, EC 1.8.1.4
   H(+) + NADH(2-) + a [lipoyl-carrier protein] N6-lipoyl-L-lysine <-> a [lipoyl-carrier protein] N6-dihydrolipoyl-L-lysine + NAD(+)  (intracellular)
   Genes: MetaCyc_GI54_761_MONOMER

171. MNXR22917_i, EC 1.8.1.4
   H(+) + NADH(2-) + a [2-oxoglutarate dehydrogenase E2 protein] N6-lipoyl-L-lysine <-> a [2-oxoglutarate dehydrogenase E2 protein] N6-dihydrolipoyl-L-lysine + NAD(+)  (intracellular)
   Genes: MetaCyc_GI54_355_MONOMER

172. MNXR22918_i, EC 1.8.1.4
   H(+) + NADH(2-) + an [apo BCAA dehydrogenase E2 protein] N6-lipoyl-L-lysine <-> an [apo BCAA dehydrogenase E2 protein] N6-dihydrolipoyl-L-lysine + NAD(+)  (intracellular)

173. MNXR24226_i
   H(+) + NH4(+) <-> NH4(+)  (intracellular)

174. MNXR62931_i, EC 1.4.3.19
   H(+) + 2-iminoacetate + H2O <-> NH4(+) + glyoxylate  (intracellular)

175. MNXR21402_i
   N-acetylmuramoyl-L-alanyl-D-isoglutaminyl-N-(β-D-asparatyl)-L-lysyl-D-alanine-diphosphoundecaprenyl-N-acetylglucosamine + NH4(+) <-> N-acetylmuramoyl-L-alanyl-D-isoglutaminyl-N-(β-D-asparaginyl)-L-lysyl-D-alanine-diphosphoundecaprenyl-N-acetylglucosamine + H2O  (intracellular)

176. MNXR62355_i, EC 2.4.1.129
   H(+) + a peptidoglycan dimer (tetrapeptide) + Undecaprenyl diphosphate <-> 2 N-acetylmuramoyl-L-alanyl-D-isoglutaminyl-N-(β-D-asparaginyl)-L-lysyl-D-alanine-diphosphoundecaprenyl-N-acetylglucosamine  (intracellular)
   Genes: MetaCyc_GI54_689_MONOMER or MetaCyc_GI54_1787_MONOMER or MetaCyc_GI54_1868_MONOMER

177. MNXR21404_i
   H(+) + N-acetylmuramoyl-L-alanyl-D-glutamyl-L-lysyl-D-alanine-diphosphoundecaprenyl-N-acetylglucosamine + NH4(+) <-> H(+) + N-acetylmuramoyl-L-alanyl-D-isoglutaminyl-L-lysyl-D-alanyl-diphosphoundecaprenyl-N-acetylglucosamine + H2O  (intracellular)

178. MNXR21403_i, EC 6.3.1.12
   H(+) + N-acetylmuramoyl-L-alanyl-D-isoglutaminyl-N-(β-D-asparatyl)-L-lysyl-D-alanine-diphosphoundecaprenyl-N-acetylglucosamine + ADP + phosphate <-> N-acetylmuramoyl-L-alanyl-D-isoglutaminyl-L-lysyl-D-alanyl-diphosphoundecaprenyl-N-acetylglucosamine + ATP + D-aspartate(1-)  (intracellular)

179. MNXR24220_i, EC 1.7.2.2
   7 H(+) + nitrite + 6 a reduced cytochrome c552 <-> 6 an oxidized cytochrome c552 + NH4(+) + 2 H2O  (intracellular)
   Genes: MetaCyc_GI54_1524_MONOMER

180. MNXR62024_i, EC 1.3.8.-
   H(+) + isobutyryl-CoA + FAD <-> H(+) + FADH2 + methylacrylyl-CoA  (intracellular)
   Genes: MetaCyc_GI54_1406_MONOMER

181. MNXR62029_i, EC 4.2.1.17
   H2O + methylacrylyl-CoA <-> 3-hydroxy-2-methylpropanoyl-CoA(4-)  (intracellular)

182. 3-Hydroxy-2-methylpropanoyl-CoA hydrolase (MNXR5724_i), EC 3.1.2.4
   H(+) + CoA + 3-hydroxy-2-isobutyrate <-> 3-hydroxy-2-methylpropanoyl-CoA(4-) + H2O  (intracellular)

183. MNXR62071_i, EC 2.7.7.19
   ATP + messenger RNA <-> diphosphate(3-) + messenger RNA  (intracellular)
   Genes: MetaCyc_GI54_1871_MONOMER

184. diphosphate phosphohydrolase (MNXR4373_i), EC 3.6.1.1
   H(+) + 2 phosphate <-> diphosphate(3-) + H2O  (intracellular)
   Genes: MetaCyc_GI54_256_MONOMER

185. MNXR14612_i, EC 2.7.7.48, 2.7.7.6
   diphosphate(3-) + RNA <-> RNA + ribonucleoside triphosphate  (intracellular)
   Genes: MetaCyc_GI54_1391_MONOMER or MetaCyc_GI54_1438_MONOMER or MetaCyc_GI54_1439_MONOMER

186. MNXR17217_i, EC 2.7.7.56, 2.7.7.8
   RNA + ribonucleoside diphosphate <-> RNA + phosphate  (intracellular)
   Genes: MetaCyc_GI54_654_MONOMER or MetaCyc_GI54_1153_MONOMER

187. ATP:nucleoside-diphosphate phosphotransferase (MNXR8314_i), EC 2.7.4.6
   H(+) + ATP + ribonucleoside diphosphate <-> ribonucleoside triphosphate + ADP  (intracellular)
   Genes: MetaCyc_GI54_576_MONOMER

188. MNXR36946_i, EC 3.6.1.19
   H2O + ribonucleoside triphosphate <-> H(+) + diphosphate(3-) + a nucleoside monophosphate  (intracellular)
   Genes: MetaCyc_GI54_1152_MONOMER

189. MNXR61637_i, EC 3.1.11.6
   H2O + single-stranded DNA <-> a single-stranded oligodeoxyribonucleotide + a nucleoside monophosphate  (intracellular)
   Genes: MetaCyc_GI54_1550_MONOMER or MetaCyc_GI54_1551_MONOMER

190. MNXR38001_i, EC 3.1.13.5
   a tRNA precursor with a 5' extension and a short 3' extension <-> a tRNA precursor with a 5' extension + a nucleoside monophosphate  (intracellular)
   Genes: MetaCyc_GI54_823_MONOMER

191. MNXR24308_i, EC 3.1.26.5
   a tRNA precursor with a 5' extension <-> a single-stranded RNA + an uncharged tRNA  (intracellular)

192. MNXR19665_i, EC 3.1.26.5
   a tRNA precursor with a 5' extension and a short 3' extension <-> a single-stranded RNA + a tRNA precursor with a short 3' extension  (intracellular)
   Genes: MetaCyc_GI54_1885_MONOMER

193. MNXR19663_i, EC 3.1.26.3
   RNase III mRNA processing substrate <-> RNase III processing product mRNA + 2 a single-stranded RNA  (intracellular)
   Genes: MetaCyc_GI54_1119_MONOMER

194. MNXR38002_i, EC 3.1.13.5
   a tRNA precursor with a short 3' extension <-> an uncharged tRNA + a nucleoside monophosphate  (intracellular)
   Genes: MetaCyc_GI54_823_MONOMER

195. MNXR38000_i, EC 2.7.7.56
   ribonucleoside diphosphate + an uncharged tRNA <-> a tRNA precursor with a short 3' extension + phosphate  (intracellular)
   Genes: MetaCyc_GI54_1153_MONOMER

196. MNXR37944_i, EC 3.1.13.1
   a tRNA precursor with a 5' extension and a long 3' trailer <-> a tRNA precursor with a 5' extension + a nucleoside monophosphate  (intracellular)

197. MNXR37999_i, EC 2.7.7.56
   ribonucleoside diphosphate + a tRNA precursor with a 5' extension <-> a tRNA precursor with a 5' extension and a short 3' extension + phosphate  (intracellular)
   Genes: MetaCyc_GI54_1153_MONOMER

198. MNXR24313_i, EC 3.1.26.12
   a polycistronic tRNA precursor <-> a tRNA precursor with a 5' extension and a short 3' extension + a polycistronic tRNA precursor  (intracellular)

199. MNXR37998_i, EC 3.1.13.1
   a tRNA precursor with a 5' extension and a long 3' trailer <-> a tRNA precursor with a 5' extension and a short 3' extension + a nucleoside monophosphate  (intracellular)
   Genes: MetaCyc_GI54_654_MONOMER

200. MNXR62054_i, EC 3.6.1.9
   H2O + a dinucleotide (nucleic acid) <-> 2 H(+) + 2 a nucleoside monophosphate  (intracellular)
   Genes: MetaCyc_GI54_793_MONOMER

201. MNXR61655_i, EC 3.1.26.4
   H2O + a RNA-DNA hybrid <-> DNA + a nucleoside monophosphate  (intracellular)
   Genes: MetaCyc_GI54_114_MONOMER or MetaCyc_GI54_595_MONOMER

202. MNXR61646_i, EC 3.1.21.4, 3.1.21.5
   H2O + DNA <-> a double stranded DNA with 5'-terminal phosphate  (intracellular)
   Genes: MetaCyc_GI54_806_MONOMER

203. MNXR36856_i, EC 3.1.21.3
   ATP + DNA <-> ADP + a double stranded DNA with 5'-terminal phosphate + phosphate  (intracellular)
   Genes: MetaCyc_GI54_1091_MONOMER

204. MNXR36914_i, EC 3.2.2.23
   DNA + 2,6-diamino-5-formamido-4-hydroxypyrimidine <-> a DNA containing ring-opened 7-methylguanine + H2O  (intracellular)
   Genes: MetaCyc_GI54_1118_MONOMER

205. Deoxynucleoside triphosphate:DNA deoxynucleotidyltransferase (MNXR59141_i), EC 2.7.7.31, 2.7.7.49, 2.7.7.7
   2'-deoxyribonucleoside triphosphate + DNA <-> diphosphate(3-) + DNA  (intracellular)
   Genes: MetaCyc_GI54_1032_MONOMER or MetaCyc_GI54_1762_MONOMER or MetaCyc_GI54_2_MONOMER or MetaCyc_GI54_684_MONOMER or MetaCyc_GI54_706_MONOMER or MetaCyc_GI54_775_MONOMER or MetaCyc_GI54_786_MONOMER or MetaCyc_GI54_928_MONOMER

206. MNXR63502_i, EC 2.7.7.75
   H(+) + ATP + molybdopterin(3-) <-> diphosphate(3-) + adenylyl-molybdopterin  (intracellular)
   Genes: MetaCyc_GI54_1292_MONOMER

207. adenylyl-molybdopterin:molybdate molybdate transferase (AMP-forming) (MNXR61222_i), EC 2.10.1.1
   H(+) + molybdic acid + adenylyl-molybdopterin <-> 3 H(+) + AMP + H2O + MoO2-molybdopterin cofactor  (intracellular)
   Genes: MetaCyc_GI54_1661_MONOMER

208. MNXR63860_i, EC 2.7.7.77
   H(+) + MoO2-molybdopterin cofactor + GTP <-> diphosphate(3-) + Mo(VI)-molybdopterin guanine dinucleotide  (intracellular)
   Genes: MetaCyc_GI54_417_MONOMER

209. MNXR63945_i, EC 3.1.7.2
   H(+) + diphosphate(3-) + GTP <-> H(+) + guanosine 3'-diphosphate 5'-triphosphate + H2O  (intracellular)
   Genes: MetaCyc_GI54_859_MONOMER

210. MNXR63935_i, EC 2.5.1.75
   Dimethylallyl diphosphate + polynucleotide <-> diphosphate(3-) + a tRNA containing N6-dimethylallyladenosine  (intracellular)
   Genes: MetaCyc_GI54_673_MONOMER

211. MNXR63932_i, EC 2.7.7.41
   H(+) + a 1,2-diacylglycerol-3-phosphate + CTP(3-) <-> diphosphate(3-) + a CDP-2,3,4-saturated-diacylglycerol  (intracellular)
   Genes: MetaCyc_GI54_623_MONOMER

212. MNXR63196_i, EC 6.3.4.19
   2 H(+) + diphosphate(3-) + AMP + a [tRNAIle2]-2-lysidine34 <-> a [tRNAIle2]-cytidine34 + ATP + L-lysinium(1+)  (intracellular)
   Genes: MetaCyc_GI54_259_MONOMER

213. MNXR20434_i, EC 2.7.7.42
   ATP + a glutamine synthase <-> diphosphate(3-) + adenylyl-glutamine synthase  (intracellular)
   Genes: MetaCyc_GI54_755_MONOMER

214. MNXR21418_i, EC 2.7.7.80
   a carboxy-adenylated small subunit of molybdopterin synthase + diphosphate(3-) <-> a small subunit of molybdopterin synthase + ATP  (intracellular)

215. MNXR24306_i, EC 3.1.26.12
   a polycistronic tRNA precursor <-> a polycistronic tRNA precursor + a tRNA precursor with a 5' extension and a long 3' trailer  (intracellular)

216. MNXR49698_i, EC 2.1.1.-
   S-adenosyl-L-homocysteine + a methylated methyl acceptor <-> S-adenosyl-L-methionine + a demethylated methyl acceptor  (intracellular)

217. MNXR24116_i
   H(+) + S-adenosyl-L-homocysteine + a [protein]-N5-methyl-L-glutamine <-> S-adenosyl-L-methionine + a [protein]-L-glutamine  (intracellular)
   Genes: MetaCyc_GI54_367_MONOMER

218. S-adenosyl-L-methionine:fluoride adenosyltransferase (MNXR8095_i), EC 2.5.1.63
   5'-deoxy-5'-fluoroadenosine + L-methionine zwitterion <-> S-adenosyl-L-methionine + fluoride  (intracellular)

219. MNXR20082_i, EC 3.2.2.7
   H2O + adenosine <-> adenine + aldehydo-D-ribose  (intracellular)

220. MNXR24255_i
   beta-D-ribose <-> aldehydo-D-ribose  (intracellular)

221. MNXR62118_i, EC 2.7.1.15
   H(+) + ADP + D-ribose 5-phosphate <-> aldehydo-D-ribose + ATP  (intracellular)
   Genes: MetaCyc_GI54_1790_MONOMER

222. MNXR5507_i, EC 3.2.2.-
   H2O + cytidine <-> aldehydo-D-ribose + cytosine  (intracellular)

223. MNXR6175_i, EC 3.2.2.3
   H2O + uridine <-> uracil + aldehydo-D-ribose  (intracellular)

224. MNXR24137_i, EC 3.2.2.27
   uracil + an AP(apurinic or apyrimidinic) site created by glycosylic bond cleavage <-> a DNA with uracil  (intracellular)
   Genes: MetaCyc_GI54_1687_MONOMER

225. MNXR21687_i, EC 2.4.2.1
   5'-deoxy-5'-fluoroadenosine + phosphate <-> 5-fluoro-5-deoxy-D-ribose-1-phosphate + adenine  (intracellular)
   Genes: MetaCyc_GI54_1305_MONOMER

226. MNXR21688_i, EC 5.3.1.-
   5-fluoro-5-deoxy-D-ribose-1-phosphate <-> 5-fluoro-5-deoxy-d-ribulose-1-phosphate  (intracellular)

227. MNXR21689_i
   fluoroacetaldehyde + glycerone phosphate <-> 5-fluoro-5-deoxy-d-ribulose-1-phosphate  (intracellular)

228. MNXR61613_i, EC 2.7.3.9
   pyruvate + 3'-phospho-L-histidine <-> a [protein]-L-histidine + phosphoenolpyruvate  (intracellular)
   Genes: MetaCyc_GI54_1507_MONOMER

229. MNXR19579_i, EC 2.7.13.3
   H(+) + a protein N-phospho-L-histidine + ADP <-> ATP + a [protein]-L-histidine  (intracellular)
   Genes: MetaCyc_GI54_549_MONOMER or MetaCyc_GI54_663_MONOMER or MetaCyc_GI54_1174_MONOMER or MetaCyc_GI54_1721_MONOMER

230. MNXR62005_i, EC 2.7.1.69
   3'-phospho-L-histidine + alpha-lactose <-> lactose 6-phosphate + a [protein]-L-histidine  (intracellular)
   Genes: MetaCyc_GI54_1505_MONOMER or MetaCyc_GI54_1640_MONOMER

231. MNXR61950_i, EC 2.7.1.69
   H2O + a [protein]-L-histidine + D-fructofuranose 1-phosphate(2-) <-> keto-D-fructose + 3'-phospho-L-histidine  (intracellular)
   Genes: MetaCyc_GI54_1505_MONOMER or MetaCyc_GI54_1640_MONOMER

232. MNXR61610_i, EC 2.7.1.69
   sucrose + 3'-phospho-L-histidine <-> a [protein]-L-histidine + sugar phosphate  (intracellular)
   Genes: MetaCyc_GI54_1505_MONOMER or MetaCyc_GI54_1640_MONOMER

233. MNXR49865_i, EC 1.1.5.3
   glycerone phosphate + an electron-transfer-related quinol <-> an electron-transfer-related quinone + sn-glycerol 3-phosphate(2-)  (intracellular)
   Genes: MetaCyc_GI54_274_MONOMER or MetaCyc_GI54_275_MONOMER or MetaCyc_GI54_276_MONOMER

234. MNXR63856_i
   sn-glycerol 1-phosphate(2-) + a diacylglycerol prolipoprotein <-> a prolipoprotein + sn-glycerol 3-phosphate(2-)  (intracellular)
   Genes: MetaCyc_GI54_933_MONOMER

235. MNXR61965_i, EC 5.3.1.12
   keto-D-fructuronate <-> D-glucuronate  (intracellular)
   Genes: MetaCyc_GI54_450_MONOMER

236. MNXR64198_i
   thioredoxin <-> thioredoxin disulfide + 2 e(-)  (intracellular)

237. 2'-Deoxyribonucleoside diphosphate:oxidized-thioredoxin 2'-oxidoreductase (MNXR7457_i), EC 1.17.4.1
   thioredoxin + ribonucleoside diphosphate <-> thioredoxin disulfide + H2O + 2'-deoxyribonucleoside diphosphate  (intracellular)
   Genes: MetaCyc_GI54_121_MONOMER or MetaCyc_GI54_123_MONOMER

238. MNXR63596_i, EC 1.8.4.11
   thioredoxin + a protein-L-methionine-(S)-S-oxide <-> thioredoxin disulfide + H2O + L-methionine zwitterion  (intracellular)
   Genes: MetaCyc_GI54_219_MONOMER or MetaCyc_GI54_1556_MONOMER

239. MNXR61744_i, EC 3.4.11.18
   H2O + a protein with N-terminal methionine <-> L-methionine zwitterion + a peptide  (intracellular)
   Genes: MetaCyc_GI54_752_MONOMER or MetaCyc_GI54_1409_MONOMER

240. MNXR61783_i, EC 3.4.21.83, 3.4.24.16, 3.4.24.70
   oligopeptide <-> a peptide  (intracellular)
   Genes: MetaCyc_GI54_115_MONOMER

241. MNXR61742_i, EC 3.4.11.15, 3.4.11.20, 3.4.11.21, 3.4.11.3, 3.4.11.6, 3.4.18.1, 3.4.21.-, 3.4.21.1, 3.4.21.10, 3.4.21.100, 3.4.21.102, 3.4.21.103, 3.4.21.106, 3.4.21.107, 3.4.21.108, 3.4.21.109, 3.4.21.112, 3.4.21.117, 3.4.21.118, 3.4.21.12, 3.4.21.19, 3.4.21.2, 3.4.21.20, 3.4.21.25, 3.4.21.26, 3.4.21.3, 3.4.21.34, 3.4.21.35, 3.4.21.36, 3.4.21.37, 3.4.21.39, 3.4.21.4, 3.4.21.48, 3.4.21.49, 3.4.21.50, 3.4.21.53, 3.4.21.57, 3.4.21.59, 3.4.21.61, 3.4.21.62, 3.4.21.63, 3.4.21.64, 3.4.21.65, 3.4.21.66, 3.4.21.67, 3.4.21.70, 3.4.21.71, 3.4.21.76, 3.4.21.78, 3.4.21.79, 3.4.21.80, 3.4.21.81, 3.4.21.82, 3.4.21.90, 3.4.21.91, 3.4.21.92, 3.4.21.93, 3.4.21.94, 3.4.21.96, 3.4.21.97, 3.4.21.99, 3.4.22.1, 3.4.22.10, 3.4.22.15, 3.4.22.16, 3.4.22.2, 3.4.22.25, 3.4.22.27, 3.4.22.3, 3.4.22.30, 3.4.22.31, 3.4.22.32, 3.4.22.33, 3.4.22.34, 3.4.22.35, 3.4.22.37, 3.4.22.38, 3.4.22.39, 3.4.22.41, 3.4.22.42, 3.4.22.43, 3.4.22.44, 3.4.22.46, 3.4.22.47, 3.4.22.48, 3.4.22.50, 3.4.22.51, 3.4.22.52, 3.4.22.6, 3.4.22.67, 3.4.22.7, 3.4.22.8, 3.4.23.1, 3.4.23.12, 3.4.23.16, 3.4.23.18, 3.4.23.19, 3.4.23.2, 3.4.23.20, 3.4.23.21, 3.4.23.22, 3.4.23.23, 3.4.23.24, 3.4.23.25, 3.4.23.26, 3.4.23.28, 3.4.23.29, 3.4.23.3, 3.4.23.30, 3.4.23.31, 3.4.23.32, 3.4.23.34, 3.4.23.40, 3.4.23.41, 3.4.23.42, 3.4.23.44, 3.4.23.47, 3.4.23.49, 3.4.23.5, 3.4.24.1, 3.4.24.11, 3.4.24.12, 3.4.24.15, 3.4.24.17, 3.4.24.18, 3.4.24.20, 3.4.24.21, 3.4.24.22, 3.4.24.23, 3.4.24.24, 3.4.24.25, 3.4.24.26, 3.4.24.27, 3.4.24.28, 3.4.24.29, 3.4.24.30, 3.4.24.31, 3.4.24.33, 3.4.24.34, 3.4.24.35, 3.4.24.36, 3.4.24.37, 3.4.24.38, 3.4.24.39, 3.4.24.40, 3.4.24.41, 3.4.24.42, 3.4.24.43, 3.4.24.44, 3.4.24.45, 3.4.24.46, 3.4.24.47, 3.4.24.48, 3.4.24.49, 3.4.24.50, 3.4.24.51, 3.4.24.52, 3.4.24.53, 3.4.24.54, 3.4.24.6, 3.4.24.60, 3.4.24.61, 3.4.24.62, 3.4.24.63, 3.4.24.65, 3.4.24.66, 3.4.24.67, 3.4.24.69, 3.4.24.72, 3.4.24.73, 3.4.24.74, 3.4.24.78, 3.4.24.81, 3.4.24.83, 3.4.24.85, 3.4.25.1, 5.3.4.1
   protein polypeptide chain <-> a peptide  (intracellular)
   Genes: MetaCyc_GI54_171_MONOMER or MetaCyc_GI54_1495_MONOMER or MetaCyc_GI54_562_MONOMER or MetaCyc_GI54_563_MONOMER

242. MNXR61809_i, EC 3.4.24.57
   H2O + a O-sialoglycoprotein <-> a peptide  (intracellular)
   Genes: MetaCyc_GI54_1372_MONOMER

243. MNXR61756_i, EC 3.4.14.2, 3.4.14.4, 3.4.15.1, 3.4.15.4, 3.4.15.5
   H2O + oligopeptide <-> a peptide + dipeptide  (intracellular)
   Genes: MetaCyc_GI54_1136_MONOMER

244. MNXR61746_i, EC 3.4.11.4
   H2O + tripeptide <-> an L-amino acid + dipeptide  (intracellular)
   Genes: MetaCyc_GI54_1504_MONOMER

245. MNXR61813_i, EC 3.4.24.71
   big endothelin <-> endothelin 1 + a peptide  (intracellular)
   Genes: MetaCyc_GI54_492_MONOMER

246. MNXR61786_i, EC 3.4.21.89
   H2O + a peptide with a leader sequence <-> a leader sequence + a peptide  (intracellular)
   Genes: MetaCyc_GI54_594_MONOMER

247. MNXR61767_i, EC 3.4.19.3, 3.4.19.6
   H2O + a 5-oxoprolyl-peptide <-> a peptide + 5-oxo-L-prolinate  (intracellular)
   Genes: MetaCyc_GI54_1051_MONOMER

248. MNXR62456_i, EC 2.6.1.-
   H(+) + an aminated amine donor + 3-[(1S)-cyclohex-3-en-1-yl)]-2-oxopropanoate <-> L-3-cyclohex-2'-enylalanine + a deaminated amine donor  (intracellular)

249. MNXR57496_i, EC 1.11.1.11
   H(+) + ascorbate + L-dehydroascorbate <-> 2 Ascorbate radical  (intracellular)